1323.0 (lanl/friendlyNets): Fatty acid biosynthesis
Organism: Faecalicoccus pleomorphus
24 reactions and 9 genes.
The model file names no subsystems; reactions are grouped by the subsystem or pathway that their identifiers have in BiGG, VMH, KEGG or MetaCyc, so a group may be only a fragment of its pathway.

reaction | equation | compartment | EC | gene rule | PMID
(3R)-3-Hydroxybutanoyl-[acyl-carrier-protein] hydro-lyase | (R)-3-Hydroxyoctanoyl-[acyl-carrier protein] <=> (2E)-Octenoyl-[acp] + H2O | cytosol | 2.3.1.85, 2.3.1.86, 4.2.1.58 | WP_117445946.1 | -
(3R)-3-Hydroxybutanoyl-[acyl-carrier-protein] hydro-lyase | (R)-3-Hydroxybutanoyl-[acyl-carrier protein] <=> But-2-enoyl-[acyl-carrier protein] + H2O | cytosol | 4.2.1.58 | WP_117445946.1 | -
(3R)-3-Hydroxypalmitoyl-[acyl-carrier-protein] hydro-lyase | HMA <=> (2E)-Tetradecenoyl-[acp] + H2O | cytosol | 2.3.1.85, 2.3.1.86, 4.2.1.59 | WP_117445946.1 | -
(3R)-3-Hydroxypalmitoyl-[acyl-carrier-protein]:NADP+ oxidoreductase | R-3-hydroxypalmitoyl-acyl-carrierprotein- + NADP <=> 3-oxohexadecanoyl-acp + NADPH | cytosol | 1.1.1.100, 2.3.1.85, 2.3.1.86 | WP_117445948.1 | -
(3R)-3-Hydroxydodecanoyl-[acyl-carrier-protein]:NADP+ oxidoreductase | D-3-Hydroxydodecanoyl-[acp] + NADP <=> NADPH + 3-oxododecanoyl-acp | cytosol | 1.1.1.100, 2.3.1.85, 2.3.1.86 | WP_117445948.1 | -
(3R)-3-Hydroxydecanoyl-[acyl-carrier-protein]:NADP+ oxidoreductase | (R)-3-Hydroxydecanoyl-[acyl-carrier protein] + NADP <=> 3-oxodecanoyl-acp + NADPH + H+ | cytosol | 1.1.1.100, 2.3.1.85, 2.3.1.86 | WP_117445948.1 | -
(3R)-3-Hydroxyhexanoyl-[acyl-carrier-protein]:NADP+ oxidoreductase | D-3-Hydroxyhexanoyl-[acp] + NADP <=> NADPH + 3-Oxohexanoyl-[acp] | cytosol | 1.1.1.100, 2.3.1.85, 2.3.1.86 | WP_117445948.1 | -
(3R)-3-Hydroxybutanoyl-[acyl-carrier-protein] hydro-lyase | D-3-Hydroxyhexanoyl-[acp] <=> (2E)-Hexenoyl-[acp] + H2O | cytosol | 2.3.1.85, 2.3.1.86, 4.2.1.58 | WP_117445946.1 | -
(3R)-3-Hydroxybutanoyl-[acyl-carrier protein]:NADP+ oxidoreductase | NADP + (R)-3-Hydroxybutanoyl-[acyl-carrier protein] <=> NADPH + Acetoacetyl-ACP | cytosol | 1.1.1.100, 2.3.1.85, 2.3.1.86 | WP_117445948.1 | -
Palmitate:CoA ligase (AMP-forming) | ATP + CoA + Palmitate => Palmitoyl-CoA + PPi + AMP + H+ | cytosol | 6.2.1.3 | WP_117447110.1 | -
(3R)-3-Hydroxytetradecanoyl-[acyl-carrier-protein]:NADP+ oxidoreductase | NADP + HMA <=> NADPH + 3-oxotetradecanoyl-acp | cytosol | 1.1.1.100, 2.3.1.85, 2.3.1.86 | WP_117445948.1 | -
(3R)-3-Hydroxybutanoyl-[acyl-carrier-protein] hydro-lyase | D-3-Hydroxydodecanoyl-[acp] <=> (2E)-Dodecenoyl-[acp] + H2O | cytosol | 2.3.1.85, 2.3.1.86, 4.2.1.58 | WP_117445946.1 | -
Acetyl-CoA:carbon-dioxide ligase (ADP-forming) | ATP + Acetyl-CoA + H2CO3 => ADP + Phosphate + H+ + Malonyl-CoA | cytosol | 6.4.1.2 | WP_117445953.1 or WP_117445954.1 | -
Malonyl-CoA:[acyl-carrier-protein] S-malonyltransferase | H+ + Malonyl-CoA + ACP <=> CoA + Malonyl-acyl-carrierprotein- | cytosol | 2.3.1.39, 2.3.1.85, 2.3.1.86 | WP_117445957.1 or WP_117445949.1 | -
butyryl-[acyl-carrier protein]:malonyl-[acyl-carrier-protein] C-acyltransferase (decarboxylating) | Butyryl-ACP + Malonyl-acyl-carrierprotein- => 3-Oxohexanoyl-[acp] + CO2 + ACP | cytosol | 2.3.1.179, 2.3.1.180, 2.3.1.41 | WP_117445947.1 | -
acetyl-CoA:[acyl-carrier-protein] S-acetyltransferase | Acetyl-CoA + ACP <=> CoA + Acetyl-ACP | cytosol | 2.3.1.179, 2.3.1.180, 2.3.1.38 | WP_117445957.1 | -
Acyl-[acyl-carrier-protein]:malonyl-[acyl-carrier-protein] C-acyltransferase (decarboxylating) | Acetyl-ACP + Malonyl-acyl-carrierprotein- => CO2 + Acetoacetyl-ACP + ACP | cytosol | 2.3.1.179, 2.3.1.180, 2.3.1.41 | WP_117445947.1 | -
hexanoyl-[acyl-carrier protein]:malonyl-[acyl-carrier-protein] C-acyltransferase (decarboxylating) | Hexanoyl-ACP + H+ + Malonyl-acyl-carrierprotein- => 3-oxooctanoyl-acp + CO2 + ACP | cytosol | 2.3.1.179, 2.3.1.180, 2.3.1.41 | WP_117445947.1 | -
(3R)-3-Hydroxyoctanoyl-[acyl-carrier-protein]:NADP+ oxidoreductase | NADP + (R)-3-Hydroxyoctanoyl-[acyl-carrier protein] <=> NADPH + H+ + 3-oxooctanoyl-acp | cytosol | 1.1.1.100, 2.3.1.85, 2.3.1.86 | WP_117445948.1 | -
FabH | Acetyl-CoA + Malonyl-acyl-carrierprotein- => Acetoacetyl-ACP + CoA + CO2 | cytosol | 2.3.1.180 | WP_117445952.1 | -
Decanoyl-[acyl-carrier protein]:malonyl-[acyl-carrier-protein] C-acyltransferase (decarboxylating) | Decanoyl-ACP + Malonyl-acyl-carrierprotein- => 3-oxododecanoyl-acp + CO2 + ACP | cytosol | 2.3.1.179, 2.3.1.180, 2.3.1.41 | WP_117445947.1 | -
dodecanoyl-[acyl-carrier-protein]:malonyl-[acyl-carrier-protein] C-acyltransferase (decarboxylating) | Dodecanoyl-ACP + Malonyl-acyl-carrierprotein- => 3-oxotetradecanoyl-acp + CO2 + ACP | cytosol | 2.3.1.179, 2.3.1.180, 2.3.1.41 | WP_117445947.1 | -
Tetradecanoyl-[acyl-carrier protein]:malonyl-[acyl-carrier-protein] C-acyltransferase (decarboxylating) | Myristoyl-ACP + Malonyl-acyl-carrierprotein- => CO2 + 3-oxohexadecanoyl-acp + ACP | cytosol | 2.3.1.179, 2.3.1.180, 2.3.1.41 | WP_117445947.1 | -
Octanoyl-[acyl-carrier protein]:malonyl-[acyl-carrier-protein] C-acyltransferase (decarboxylating) | Octanoyl-ACP + Malonyl-acyl-carrierprotein- => CO2 + 3-oxodecanoyl-acp + ACP | cytosol | 2.3.1.179, 2.3.1.180, 2.3.1.41 | WP_117445947.1 | -